One subsystem of gimme_rna_output (diCenzo-GC/Tn-Core), a genome-scale metabolic model of an organism or community that the file does not name: 14 reactions and 29 genes.
The model file names no subsystems; reactions are grouped by the subsystem or pathway that their identifiers have in BiGG, VMH, KEGG or MetaCyc, so a group may be only a fragment of its pathway.

- 2 H2O + NAD + 1-Pyrroline-5-carboxylate → H+ + NADH + L-Glutamate in the cytosol. L-1-Pyrroline-5-carboxylate:NAD+ oxidoreductase (EC 1.5.1.12), encoded by smc02181. PROTEIN_ASSOCIATION:putA;KEGG_RID:R00707;PROTEIN_CLASS:1.5.1.12
- ATP + L-Glutamate + NH3 → H+ + ADP + Phosphate + L-Glutamine in the cytosol. L-Glutamate:ammonia ligase (ADP-forming) (EC 6.3.1.2), encoded by smc00948 or smb20745 or smc00762 or smc01594 or smc02352. PROTEIN_ASSOCIATION:(glnA or glnII or smc00762 or smc01594 or smc02352);KEGG_RID:R00253;PROTEIN_CLASS:6.3.1.2
- D-fructose-6-phosphate + L-Glutamine → L-Glutamate + D-Glucosamine phosphate in the cytosol. L-Glutamine:D-fructose-6-phosphate aminotransferase (hexose (EC 2.6.1.16), encoded by sma0878 or smc00231. PROTEIN_ASSOCIATION:(nodM or glmS);KEGG_RID:R00768;PROTEIN_CLASS:2.6.1.16
- NADP + 2 L-Glutamate → H+ + NADPH + L-Glutamine + 2-Oxoglutarate in the cytosol. L-Glutamate:NADP+ oxidoreductase (transaminating) (EC 1.4.1.13), encoded by (smc04026 or smc01814) and smc04028. PROTEIN_ASSOCIATION:((gltD or smc01814) and gltB);KEGG_RID:R00114;PROTEIN_CLASS:1.4.1.13
- L-Aspartate + 2-Oxoglutarate → Oxaloacetate + L-Glutamate in the cytosol. L-Aspartate:2-oxoglutarate aminotransferase (EC 2.6.1.1), encoded by smc04326 or smc01578 or smc00294 or smc00387 or smc02262 or smb20039 or smc01969 or smc04386. PROTEIN_ASSOCIATION:(smc04326 or aatA or smc00294 or tatA or smc02262 or smb20039 or smc01969 or aatB);KEGG_RID:R00355;PROTEIN_CLASS:2.6.1.1
- H2O + NAD + L-Glutamate → H+ + NADH + NH3 + 2-Oxoglutarate in the cytosol. L-Glutamate:NAD+ oxidoreductase (deaminating) (EC 1.4.1.2, 1.4.1.3, 1.4.1.4), encoded by smc04085. PROTEIN_ASSOCIATION:smc04085;KEGG_RID:R00243;PROTEIN_CLASS:1.4.1.4
- H2O + NADP + L-Glutamate → H+ + NADPH + NH3 + 2-Oxoglutarate in the cytosol. L-Glutamate:NADP+ oxidoreductase (deaminating) (EC 1.4.1.3, 1.4.1.4), encoded by sma0228. PROTEIN_ASSOCIATION:gdhA;PROTEIN_CLASS:1.4.1.4
- H2O + L-Glutamine → L-Glutamate + NH3 in the cytosol. L-Glutamine amidohydrolase (EC 3.5.1.2, 3.5.1.38, 6.3.5.4), encoded by smc00486. PROTEIN_ASSOCIATION:glsA;KEGG_RID:R00256;PROTEIN_CLASS:6.3.5.5
- ATP + H2O + L-Aspartate + L-Glutamine → PPi + L-Glutamate + AMP + L-Asparagine in the cytosol. L-aspartate:L-glutamine amido-ligase (AMP-forming) (EC 6.3.5.4), encoded by smb20652. PROTEIN_ASSOCIATION:asnB;KEGG_RID:R00578;PROTEIN_CLASS:6.3.5.4
- H2O + O2 + L-Aspartate → H2O2 + Oxaloacetate + NH3 in the cytosol. L-Aspartic acid:oxygen oxidoreductase (deaminating) (EC 1.4.3.16, 1.4.3.2), encoded by smc02599. PROTEIN_ASSOCIATION:nadB;KEGG_RID:R00357;PROTEIN_CLASS:1.4.3.16
- ATP + L-Aspartate + Citrulline → L-Argininosuccinate + PPi + AMP in the cytosol. L-Citrulline:L-aspartate ligase (AMP-forming) (EC 6.3.4.5), encoded by smc03826. PROTEIN_ASSOCIATION:argG;KEGG_RID:R01954;PROTEIN_CLASS:6.3.4.5
- L-Argininosuccinate → Fumarate + L-Arginine in the cytosol. N-(L-Argininosuccinate) arginie-lyase (EC 4.3.2.1), encoded by smc00725 or smb21094. PROTEIN_ASSOCIATION:(argH1 or argH2);KEGG_RID:R01086;PROTEIN_CLASS:4.3.2.1
- L-Alanine + Glyoxalate → Glycine + Pyruvate in the cytosol. L-Alanine:glyoxylate aminotransferase (EC 2.6.1.44), encoded by sma1495 and sma1495. PROTEIN_ASSOCIATION:(sma1495 and sma1495);KEGG_RID:R00369;PROTEIN_CLASS:2.6.1.44
- H2O + NAD + L-Alanine → H+ + NADH + Pyruvate + NH3 in the cytosol. L-Alanine:NAD+ oxidoreductase (deaminating) (EC 1.4.1.1), encoded by smc01169. PROTEIN_ASSOCIATION:ald;KEGG_RID:R00396;PROTEIN_CLASS:1.4.1.1

Subsystem: Alanine, aspartate and glutamate metabolism